Cofactor and Prosthetic Group Biosynthesis in Bacillus subtilis subsp. subtilis str. 168
Subsystem of puh1_transposed_filled_constrained (YahyaFarooqi/AntiGEM), a genome-scale metabolic model of Bacillus subtilis subsp. subtilis str. 168. It holds 24 reactions and 24 genes.
The model file names no subsystems; reactions are grouped by the subsystem or pathway that their identifiers have in BiGG, VMH, KEGG or MetaCyc, so a group may be only a fragment of its pathway.

1. 4-amino-4-deoxychorismate synthase, EC 2.6.1.85
   Chorismate + L-Glutamine -> 4-amino-4-deoxychorismate + L-Glutamate  (cytosol)
   Genes: pabB [BSU00740] and pabA [BSU00750]

2. 4-aminobenzoate synthase, EC 4.1.3.38
   4-amino-4-deoxychorismate -> 4-Aminobenzoate + H+ + Pyruvate  (cytosol)
   Genes: pabC [BSU00760]

3. 1-deoxy-D-xylulose 5-phosphate synthase, EC 2.2.1.7
   Glyceraldehyde 3-phosphate + H+ + Pyruvate -> CO2 + 1-deoxy-D-xylulose 5-phosphate  (cytosol)
   Genes: dxs [BSU24270]

4. 1-deoxy-D-xylulose reductoisomerase, EC 1.1.1.267
   1-deoxy-D-xylulose 5-phosphate + H+ + NADPH -> 2-C-methyl-D-erythritol 4-phosphate + NADP+  (cytosol)
   Genes: dxr [BSU16550]

5. 2-C-methyl-D-erythritol 4-phosphate cytidylyltransferase, EC 2.7.7.60
   2-C-methyl-D-erythritol 4-phosphate + CTP + H+ -> 4-(cytidine 5'-diphospho)-2-C-methyl-D-erythritol + Diphosphate  (cytosol)
   Genes: ispD [BSU00900]

6. 4-(cytidine 5'-diphospho)-2-C-methyl-D-erythritol kinase, EC 2.7.1.148
   4-(cytidine 5'-diphospho)-2-C-methyl-D-erythritol + ATP -> 2-phospho-4-(cytidine 5'-diphospho)-2-C-methyl-D-erythritol + ADP + H+  (cytosol)
   Genes: ispE [BSU00460]

7. 2-C-methyl-D-erythritol 2,4-cyclodiphosphate synthase, EC 4.6.1.12
   2-phospho-4-(cytidine 5'-diphospho)-2-C-methyl-D-erythritol -> 2-C-methyl-D-erythritol 2,4-cyclodiphosphate + CMP  (cytosol)
   Genes: ispF [BSU00910]

8. 2C-methyl-D-erythritol 2,4 cyclodiphosphate dehydratase
   2-C-methyl-D-erythritol 2,4-cyclodiphosphate + NADH -> 1-hydroxy-2-methyl-2-(E)-butenyl 4-diphosphate + H2O + NAD+  (cytosol)
   Genes: ispG [BSU25070]

9. 1-hydroxy-2-methyl-2-(E)-butenyl 4-diphosphate reductase (dmpp), EC 1.17.1.2
   1-hydroxy-2-methyl-2-(E)-butenyl 4-diphosphate + H+ + NADH -> Dimethylallyl diphosphate + H2O + NAD+  (cytosol)
   Genes: ispH [BSU25160]

10. Dimethylallyltranstransferase, EC 2.5.1.1
   Dimethylallyl diphosphate + Isopentenyl diphosphate -> Geranyl diphosphate + Diphosphate  (cytosol)
   Genes: ispA [BSU24280]

11. Geranyltranstransferase, EC 2.5.1.10
   Geranyl diphosphate + Isopentenyl diphosphate -> Farnesyl diphosphate + Diphosphate  (cytosol)
   Genes: ispA [BSU24280]

12. 1-hydroxy-2-methyl-2-(E)-butenyl 4-diphosphate reductase (ipdp), EC 1.17.1.2
   1-hydroxy-2-methyl-2-(E)-butenyl 4-diphosphate + H+ + NADH -> H2O + Isopentenyl diphosphate + NAD+  (cytosol)
   Genes: ispH [BSU25160]

13. Dihydrofolate synthase, EC 6.3.2.12, 6.3.2.17
   ATP + Dihydropteroate + L-Glutamate -> ADP + 7,8-Dihydrofolate + H+ + Phosphate  (cytosol)
   Genes: folC [BSU28080]

14. Dihydrofolate reductase, EC 1.5.1.3
   7,8-Dihydrofolate + H+ + NADPH <-> NADP+ + 5,6,7,8-Tetrahydrofolate  (cytosol)
   Genes: dfrA [BSU21810]

15. L-aspartate oxidase, EC 1.4.3.16
   L-Aspartate + O2 -> Hydrogen peroxide + H+ + Iminoaspartate  (cytosol)
   Genes: nadB [BSU27870]

16. Quinolinate synthase, EC 2.5.1.72
   Dihydroxyacetone phosphate + Iminoaspartate -> 2 H2O + Phosphate + Quinolinate  (cytosol)
   Genes: nadA [BSU27850]

17. Nicotinate-nucleotide diphosphorylase (carboxylating), EC 2.4.2.19
   2 H+ + 5-Phospho-alpha-D-ribose 1-diphosphate + Quinolinate -> CO2 + Nicotinate D-ribonucleotide + Diphosphate  (cytosol)
   Genes: nadC [BSU27860]

18. GTP cyclohydrolase I, EC 3.5.4.16
   GTP + H2O -> 2-Amino-4-hydroxy-6-(erythro-1,2,3-trihydroxypropyl)dihydropteridine triphosphate + Formate + H+  (cytosol)
   Genes: folEA [BSU22780]

19. NAD kinase, EC 2.7.1.23
   ATP + NAD+ -> ADP + H+ + NADP+  (cytosol)
   Genes: ppnKA [BSU11610]

20. NAD synthase (nh3), EC 6.3.5.1, 6.3.1.5
   ATP + Deamino-NAD+ + Ammonium -> AMP + H+ + NAD+ + Diphosphate  (cytosol)
   Genes: nadE [BSU03130]

21. O-succinylbenzoate-CoA synthase, EC 4.2.1.113
   2-Succinyl-6-hydroxy-2,4-cyclohexadiene-1-carboxylate -> H2O + O-Succinylbenzoate  (cytosol)
   Genes: menC [BSU30780]

22. O-succinylbenzoate-CoA ligase, EC 6.2.1.26
   ATP + CoA + O-Succinylbenzoate -> AMP + Diphosphate + O-Succinylbenzoyl-CoA  (cytosol)
   Genes: menE [BSU30790]

23. Naphthoate synthase, EC 4.1.3.36
   O-Succinylbenzoyl-CoA -> CoA + 1,4-Dihydroxy-2-naphthoate  (cytosol)
   Genes: menB [BSU30800]

24. Isochorismate synthase, EC 5.4.4.2
   Chorismate <-> Isochorismate  (cytosol)
   Genes: menF [BSU30830] or dhbC [BSU31990]